# Cardiolipin Biosynthesis CL(i-12:0/15:0/16:0/24:0) (SMP0311468)

Organism: Mus musculus
Category: Metabolite Pathway / Metabolic

## Description
Cardiolipin (CL) is an important component of the inner mitochondrial membrane where it constitutes about 20% of the total lipid composition. It is essential for the optimal function of numerous enzymes that are involved in mitochondrial energy metabolism (Wikipedia). Cardiolipin biosynthesis occurs mainly in the mitochondria, but there also exists an alternative synthesis route for CDP-diacylglycerol that takes place in the endoplasmic reticulum. This second route may supplement this pathway. All membrane-localized enzymes are coloured dark green in the image. First, dihydroxyacetone phosphate (or glycerone phosphate) from glycolysis is used by the cytosolic enzyme glycerol-3-phosphate dehydrogenase [NAD(+)] to synthesize sn-glycerol 3-phosphate. Second, the mitochondrial outer membrane enzyme glycerol-3-phosphate acyltransferase esterifies an acyl-group to the sn-1 position of sn-glycerol 3-phosphate to form 1-acyl-sn-glycerol 3-phosphate (lysophosphatidic acid or LPA). Third, the enzyme 1-acyl-sn-glycerol-3-phosphate acyltransferase converts LPA into phosphatidic acid (PA or 1,2-diacyl-sn-glycerol 3-phosphate) by esterifying an acyl-group to the sn-2 position of the glycerol backbone. PA is then transferred to the inner mitochondrial membrane to continue cardiolipin synthesis. Fourth, magnesium-dependent phosphatidate cytidylyltransferase catalyzes the conversion of PA into CDP-diacylglycerol. Fifth, CDP-diacylglycerol--glycerol-3-phosphate 3-phosphatidyltransferase synthesizes phosphatidylglycerophosphate (PGP). Sixth, phosphatidylglycerophosphatase and protein-tyrosine phosphatase dephosphorylates PGP to form phosphatidylglycerol (PG). Last, cardiolipin synthase catalyzes the synthesis of cardiolipin by transferring a phosphatidyl group from a second CDP-diacylglycerol to PG. It requires a divalent metal cation cofactor.

## Reactions among these elements
1. Dihydroxyacetone phosphate + NADH => Glycerol 3-phosphate + NAD; catalysed by Glycerol-3-phosphate dehydrogenase [NAD(+)], cytoplasmic (Gpd1)
2. Isododecanoyl-CoA + Glycerol 3-phosphate => Coenzyme A + LysoPA(i-12:0/0:0); catalysed by Glycerol-3-phosphate acyltransferase

## Proteins
Glycerol-3-phosphate dehydrogenase [NAD(+)], cytoplasmic (Gpd1, P13707); Glycerol-3-phosphate dehydrogenase [NAD(+)], cytoplasmic (Gpd1, Q5DTS5); 1-Acyl-sn-glycerol-3-phosphate acyltransferase epsilon (Agpat5, Q9D1E8); 1-acyl-sn-glycerol-3-phosphate acyltransferase epsilon (Agpat5, Q8CGN6); Phosphatidate cytidylyltransferase 2 (Cds2, Q99L43); Phosphatidate cytidylyltransferase 2 (Cds2, Q6NSU1); CDP-diacylglycerol--glycerol-3-phosphate 3-phosphatidyltransferase, mitochondrial (Pgs1, Q8BHF7); CDP-diacylglycerol--glycerol-3-phosphate 3-phosphatidyltransferase, mitochondrial (Pgs1, Q8R4R7); Phosphatidylglycerophosphatase and protein-tyrosine phosphatase 1 (Ptpmt1, Q66GT5); Phosphatidylglycerophosphatase and protein-tyrosine phosphatase 1 (Ptpmt1, Q9D622); Glycerol-3-phosphate acyltransferase; Cardiolipin synthase

## Genes in the diagram
Gpam, Crls1

## Metabolites
CDP-DG(16:0/24:0); Coenzyme A; Cytidine monophosphate; Cytidine triphosphate; Dihydroxyacetone phosphate; Glycerol 3-phosphate; Hydrogen Ion; Isododecanoyl-CoA; LysoPA(i-12:0/0:0); NAD; NADH; Pentadecanoyl-CoA; PG(16:0/16:0); Phosphate; Pyrophosphate; Water

## References
PMID 3027100, PMID 3755721, PMID 3015943, PMID 1721057, PMID 16682971, PMID 16141072